One subsystem of L_sakei_subsp_sakei (behzadk/ParaGEM), a genome-scale metabolic model of an organism or community that the file does not name: 3 reactions and 3 genes.
The model file names no subsystems; reactions are grouped by the subsystem or pathway that their identifiers have in BiGG, VMH, KEGG or MetaCyc, so a group may be only a fragment of its pathway.

reaction | equation | compartment | EC | gene rule | PMID
Beta-glucoside kinase | ATP + H2O + Cellobiose → ADP + D-Glucose 6-phosphate + D-Glucose + H+ | cytosol | - | KRK71317_1 | -
Alpha glucosidase | H2O + Maltose → 2 D-Glucose | cytosol | 3.2.1.20 | KRK69369_1 | -
Maltose phosphorylase | Maltose + Phosphate → D-Glucose + Beta D Glucose 1 phosphate | cytosol | 2.4.1.8 | KRK68992_1 | -

Genes: KRK71317_1, KRK69369_1, KRK68992_1

Subsystem: Starch and sucrose metabolism